KBase model GCF_000215085.1: Valine, leucine and isoleucine degradation
Organism: Desulforamulus ruminis DSM 2154
6 reactions and 3 genes.
The model file names no subsystems; reactions are grouped by the subsystem or pathway that their identifiers have in BiGG, VMH, KEGG or MetaCyc, so a group may be only a fragment of its pathway.

reaction | equation | compartment | EC | gene rule | PMID
rxn02933_c0: (2S,3S)-3-hydroxy-2-methylbutanoyl-CoA:NAD+ oxidoreductase | NAD + 2-methyl-3-hydroxy-butyryl-CoA ⇌ NADH + H+ + 2-Methylacetoacetyl-CoA | cytosol | 1.1.1.178, 1.1.1.35 | DESRU_RS10845 | -
rxn01575_c0: L-Isoleucine:2-oxoglutarate aminotransferase | 2-Oxoglutarate + L-Isoleucine ⇌ L-Glutamate + 3MOP | cytosol | 2.6.1.42 | DESRU_RS08430 | -
rxn00903_c0: L-Valine:2-oxoglutarate aminotransferase | 2-Oxoglutarate + L-Valine ⇌ L-Glutamate + 3-Methyl-2-oxobutanoate | cytosol | 2.6.1.42, 2.6.1.6 | DESRU_RS08430 | -
rxn00806_c0: L-Leucine:2-oxoglutarate aminotransferase | 2-Oxoglutarate + L-Leucine ⇌ L-Glutamate + 4MOP | cytosol | 2.6.1.42, 2.6.1.6, 2.6.1.67 | DESRU_RS08430 | -
rxn02949_c0: (S)-3-Hydroxyisobutyryl-CoA hydro-lyase | H2O + Methacrylyl-CoA ⇌ (S)-3-Hydroxyisobutyryl-CoA | cytosol | 4.2.1.17 | DESRU_RS19070 | -
rxn02934_c0: (2S,3S)-3-Hydroxy-2-methylbutanoyl-CoA hydro-liase | 2-methyl-3-hydroxy-butyryl-CoA ⇌ H2O + Tiglyl-CoA | cytosol | 4.2.1.17 | DESRU_RS19070 | -